Lactobacillus reuteri strain CRL 1098 (Tjmoutinho/Lactobacillus), a genome-scale metabolic model of Limosilactobacillus reuteri: subsystems with one or two reactions
The model file names no subsystems; reactions are grouped by the subsystem or pathway that their identifiers have in BiGG, VMH, KEGG or MetaCyc, so a group may be only a fragment of its pathway.

- H2O + LacCer ⇌ Galactose + Glucocerebroside in the cytosol. beta-D-Galactosyl-1,4-beta-D-glucosylceramide galactohydrolase (EC 3.2.1.23), encoded by 1598_._146_._peg_._190.
- H2O + LacCer ⇌ beta D-Galactose + Glucocerebroside in the cytosol. beta-D-Galactosyl-1,4-beta-D-glucosylceramide galactohydrolase (EC 3.2.1.23), encoded by 1598_._146_._peg_._190.
Subsystem: Sphingolipid metabolism

- H2O + Isochorismate → Pyruvate + 2,3-Dihydroxy-2,3-dihydrobenzoate in the cytosol. Isochorismate pyruvate-hydrolase (EC 3.3.2.1), encoded by 1598_._146_._peg_._1624.
Subsystem: Biosynthesis of siderophore group nonribosomal peptides

- S-Ribosylhomocysteine → Homocysteine + 4-5-dihydroxy-2-3-pentanedione in the cytosol. S-ribosylhomocysteine lyase (EC 4.4.1.21), encoded by 1598_._146_._peg_._1010.
Subsystem: S-adenosyl-L-methionine cycle I

- ATP + D-fructose-6-phosphate ⇌ ADP + H+ + D-fructose-1,6-bisphosphate in the cytosol. ATP:D-fructose-6-phosphate 1-phosphotransferase (EC 2.7.1.11), encoded by 1598_._146_._peg_._284 or 1598_._146_._peg_._801.
- D-fructose-1,6-bisphosphate ⇌ Glycerone-phosphate + Glyceraldehyde3-phosphate in the cytosol. D-fructose-1,6-bisphosphate D-glyceraldehyde-3-phosphate-lyase (glycerone-phosphate-forming) (EC 4.1.2.13), encoded by 1598_._146_._peg_._225.
Subsystem: Methane metabolism

- H2O + 2-Hydroxy-6-oxo-octa-2,4-dienoate ⇌ H+ + Propionate + Oxopent-4-enoate in the cytosol. 2-Hydroxy-6-oxo-octa-2,4-dienoate acylhydrolase (EC 3.7.1.-), encoded by 1598_._146_._peg_._622.
Subsystem: Ethylbenzene degradation

- H2O + PPi → 2 Phosphate + H+ in the cytosol. diphosphate phosphohydrolase (EC 3.6.1.1), encoded by 1598_._146_._peg_._583.
Subsystem: (aminomethyl)phosphonate degradation

- H2O + NAD + D-Erythrose4-phosphate → NADH + 2 H+ + 4-Phosphoerythronate in the cytosol. D-erythrose 4-phosphate:NAD+ oxidoreductase (EC 1.2.1.72), encoded by 1598_._146_._peg_._1065.
- L-Glutamine + Glyceraldehyde3-phosphate + D-Ribulose5-phosphate → 3 H2O + Phosphate + Pyridoxal phosphate + L-Glutamate + H+ in the cytosol. Pyridoxal 5-phosphate synthase, no gene assigned.
Subsystem: Vitamin B6 metabolism

- Indoleglycerol phosphate ⇌ Glyceraldehyde3-phosphate + indol in the cytosol. (1S,2R)-1-C-(indol-3-yl)glycerol 3-phosphate D-glyceraldehyde-3-phosphate-lyase (EC 4.1.2.8, 4.2.1.20), encoded by 1598_._146_._peg_._636.
- L-Serine + indol → H2O + L-Tryptophan in the cytosol. L-serine hydro-lyase (adding indole; L-tryptophan-forming) (EC 4.2.1.122, 4.2.1.20), encoded by 1598_._146_._peg_._636.
Subsystem: Phenylalanine, tyrosine and tryptophan biosynthesis

- CTP + Ciliatine ⇌ PPi + H+ + CMPciliatine in the cytosol. CTP:ethanolamine-phosphate cytidylyltransferase (EC 2.7.7.14), encoded by 1598_._146_._peg_._1647.
Subsystem: Phosphonate and phosphinate metabolism

- D-Mucic acid → H2O + 5-Dehydro-4-deoxy-D-glucarate in the cytosol. galactarate hydro-lyase (5-dehydro-4-deoxy-D-glucarate-forming) (EC 4.2.1.42), encoded by 1598_._146_._peg_._1606.
- Phosphate + H+ + GDP-L-galactose ⇌ GDP + L-Galactose 1-phosphate in the cytosol. rxn07493 (EC 2.7.7.-, 2.7.7.69), encoded by 1598_._146_._peg_._565.
Subsystem: Ascorbate and aldarate metabolism

- ATP + Acetate ⇌ ADP + Acetylphosphate in the cytosol. ATP:acetate phosphotransferase (EC 2.7.2.1, 2.7.2.15), encoded by 1598_._146_._peg_._1338 or 1598_._146_._peg_._764.
- Phosphate + Acetyl-CoA ⇌ CoA + Acetylphosphate in the cytosol. acetyl-CoA:phosphate acetyltransferase (EC 2.3.1.8), encoded by 1598_._146_._peg_._1993.
Subsystem: Taurine and hypotaurine metabolism

- H2O + NAD + beta-Alanopine ⇌ NADH + Pyruvate + H+ + beta-Alanine in the cytosol. N-(D-1-carboxyethyl)-beta-alanine:NAD+ oxidoreductase (beta-alanine-forming) (EC 1.5.1.26), encoded by 1598_._146_._peg_._568.
Subsystem: pyruvate fermentation to opines

- H2O + 2 H+ + Citrulline ⇌ CO2 + NH3 + Ornithine in the cytosol. L-Citrulline N5-carbamoyldihydrolase (EC 3.5.1.20), encoded by 1598_._146_._peg_._892.
Subsystem: L-proline biosynthesis II (from arginine)

- S-Adenosyl-L-methionine + Cycloartenol ⇌ S-Adenosyl-homocysteine + H+ + 24-Methylenecycloartanol in the cytosol. rxn07312 (EC 2.1.1.41), encoded by 1598_._146_._peg_._567.
- S-Adenosyl-L-methionine + Zymosterol ⇌ S-Adenosyl-homocysteine + H+ + Fecosterol in the cytosol. S-Adenosyl-L-methionine:zymosterol C-methyltransferase (EC 2.1.1.41), encoded by 1598_._146_._peg_._567.
Subsystem: Steroid biosynthesis

- 2 Sucrose ⇌ D-Glucose + 1F-beta-D-Fructosylsucrose in the cytosol. sucrose:sucrose 1'-beta-D-fructosyltransferase (EC 2.4.1.99), encoded by 1598_._146_._peg_._1109 or 1598_._146_._peg_._477.
Subsystem: fructan biosynthesis

- Glycerol [cytosol] ⇌ Glycerol [extracellular]. glycerol transport in/out via diffusion reversible, encoded by 1598_._146_._peg_._1357.
Subsystem: glycerol degradation I

- ATP + Dephospho-CoA ⇌ Adenine + 2'-(5''-triphosphoribosyl)-3'-dephospho-CoA in the cytosol. ATP:3'-dephospho-CoA 5-triphosphoribosyltransferase (EC 2.4.2.52, 2.7.8.25), encoded by 1598_._146_._peg_._382.
Subsystem: citrate lyase activation

- L-Arginine + Glyceraldehyde3-phosphate ⇌ Phosphate + H+ + L-N2-(2-Carboxyethyl)arginine in the cytosol. rxn03762 (EC 2.5.1.66), encoded by 1598_._146_._peg_._219 or 1598_._146_._peg_._368.
Subsystem: Clavulanic acid biosynthesis

- Sedoheptulose 1,7-bisphosphate ⇌ Glycerone-phosphate + D-Erythrose4-phosphate in the cytosol. Sedoheptulose 1,7-bisphosphate D-glyceraldehyde-3-phosphate-lyase (EC 4.1.2.-, 4.1.2.13), encoded by 1598_._146_._peg_._225.
- Phosphate + D-fructose-6-phosphate → H2O + Acetylphosphate + D-Erythrose4-phosphate in the cytosol. D-fructose-6-phosphate D-erythrose-4-phosphate-lyase (adding phosphate; acetyl-phosphate-forming) (EC 4.1.2.22), encoded by 1598_._146_._peg_._651.
Subsystem: Carbon fixation in photosynthetic organisms

- H2O + Benzamide → NH3 + Benzoate in the cytosol. Acylamide aminohydrolase (EC 3.5.1.4), encoded by 1598_._146_._peg_._1023.
- H2O + Dihydrophloroglucinol ⇌ H+ + 3-Hydroxy-5-oxohexanoate in the cytosol. rxn07622 (EC 3.7.1.-), encoded by 1598_._146_._peg_._622.
Subsystem: Aminobenzoate degradation

- NADP + 3-Hydroxybutanoyl-CoA ⇌ NADPH + 2 H+ + Acetoacetyl-CoA in the cytosol. (S)-3-Hydroxybutanoyl-CoA:NADP+ oxidoreductase (EC 1.1.1.157, 1.1.1.36), encoded by 1598_._146_._peg_._1167.
Subsystem: acetyl-CoA fermentation to butanoate II

- H2O + Acetyl-CoA + Acetoacetyl-CoA → CoA + H+ + HMG-CoA in the cytosol. acetyl-CoA:acetoacetyl-CoA C-acetyltransferase (thioester-hydrolysing, carboxymethyl-forming) (EC 2.3.3.10, 4.1.3.5), encoded by 1598_._146_._peg_._1211.
Subsystem: Synthesis and degradation of ketone bodies

- D-Glucose [extracellular] + H+ [extracellular] ⇌ D-Glucose [cytosol] + H+ [cytosol]. D-glucose transport in via proton symport, encoded by 1598_._146_._peg_._1985.
Subsystem: 1,3-propanediol biosynthesis (engineered)

- CMP + 2 H+ + Plasmenylethanolamine ⇌ CDPethanolamine + 1-Alkenyl-2-acylglycerol in the cytosol. rxn07261 (EC 2.7.8.1), encoded by 1598_._146_._peg_._1300.
- CDPethanolamine + 1-Alkyl-2-acylglycerol ⇌ CMP + 2 H+ + 1-Alkyl-2-acylglycerophosphoethanolamine in the cytosol. CDPethanolamine:1-alkyl-2-acylglycerol ethanolaminephosphotransferase (EC 2.7.8.1), encoded by 1598_._146_._peg_._1300.
Subsystem: Ether lipid metabolism

- ATP + Lipoate ⇌ PPi + Lipoyl-AMP in the cytosol. ATP:lipoate adenylyltransferase (EC 2.7.7.63), encoded by 1598_._146_._peg_._660.
Subsystem: Lipoic acid metabolism

- S-Adenosyl-L-methionine + Tyramine ⇌ S-Adenosyl-homocysteine + H+ + N-Methyltyramine in the cytosol. S-Adenosyl-L-methionine:tyramine N-methyltransferase (EC 2.1.1.27), encoded by 1598_._146_._peg_._619.
- NAD + 3,4-Dihydroxyphenylethyleneglycol ⇌ NADH + H+ + 3,4-Dihydroxymandelaldehyde in the cytosol. 3,4-Dihydroxyphenylethyleneglycol:NAD+ oxidoreductase (EC 1.1.1.1), encoded by 1598_._146_._peg_._1013 or 1598_._146_._peg_._286 or 1598_._146_._peg_._438 or 1598_._146_._peg_._955.
Subsystem: Tyrosine metabolism

- UDP-galactose + Undecaprenylphosphate ⇌ UMP + alpha-D-Galactosyl-diphosphoundecaprenol in the cytosol. UDP galactose:undecaprenyl-phosphate galactose phosphotransferase (EC 2.7.8.6), encoded by 1598_._146_._peg_._115.
Subsystem: succinoglycan biosynthesis

- H2O + 6-Oxo-2-hydroxy-7-(4'-chlorophenyl)-3,8,8-trichloroocta-2E,4E,7E- trienoate ⇌ H+ + 2-(4'-Chlorophenyl)-3,3-dichloropropenoate + 2-Hydroxy-3-chloropenta-2,4-dienoate in the cytosol. rxn06905 (EC 3.7.1.-), encoded by 1598_._146_._peg_._622.
Subsystem: DDT degradation

- NAD + trans-3-Chloro-2-propene-1-ol ⇌ NADH + H+ + 3-Chloroallyl aldehyde in the cytosol. trans-3-Chloro-2-propene-1-ol:NAD+ oxidoreductase (EC 1.1.1.1), encoded by 1598_._146_._peg_._1013 or 1598_._146_._peg_._286 or 1598_._146_._peg_._438 or 1598_._146_._peg_._955.
- NAD + cis-3-Chloro-2-propene-1-ol ⇌ NADH + H+ + cis-3-Chloroallyl aldehyde in the cytosol. cis-3-Chloro-2-propene-1-ol:NAD+ oxidoreductase (EC 1.1.1.1), encoded by 1598_._146_._peg_._1013 or 1598_._146_._peg_._286 or 1598_._146_._peg_._438 or 1598_._146_._peg_._955.
Subsystem: Chloroalkane and chloroalkene degradation

- S-Adenosyl-L-methionine + Apigenin ⇌ S-Adenosyl-homocysteine + H+ + Acacetin in the cytosol. S-Adenosyl-L-methionine:5,7,4'-trihydroxyflavone 4'-O-methyltransferase (EC 2.1.1.75), encoded by 1598_._146_._peg_._1140.
Subsystem: Flavone and flavonol biosynthesis

- Isopentenyldiphosphate + Farnesyldiphosphate → PPi + H+ + trans,trans,cis-Geranylgeranyl diphosphate in the cytosol. Farnesyl diphosphate:Isopentenyl diphosphate farnesyl cistransferase (EC 2.5.1.-), encoded by 1598_._146_._peg_._282.
Subsystem: rubber biosynthesis

- beta-Alanyl-CoA ⇌ NH3 + Acrylyl-CoA in the cytosol. beta-alanyl-CoA ammonia-lyase (acryloyl-CoA-forming) (EC 4.3.1.6), encoded by 1598_._146_._peg_._890.
Subsystem: beta-Alanine metabolism

- H2O + NADP + Nitrite ⇌ NADPH + H+ + Nitrate in the cytosol. nitrite:NADP+ oxidoreductase (EC 1.7.1.2, 1.7.1.3), encoded by 1598_._146_._peg_._1839.
Subsystem: Nitrogen metabolism

- DMAPP + Leachianone G ⇌ PPi + H+ + Sophoraflavanone G in the cytosol. dimethylallyl-diphosphate:leachianone-G 2''-dimethylallyltransferase (EC 2.5.1.71), encoded by 1598_._146_._peg_._1679.
Subsystem: sophoraflavanone G biosynthesis

- NAD + 6-Phospho-D-gluconate ⇌ NADH + CO2 + D-Ribulose5-phosphate in the cytosol. rxn11040 (EC 1.1.1.343, 1.1.1.44), encoded by 1598_._146_._peg_._1371.
Subsystem: heterolactic fermentation

- ADP [cytosol] + Phosphate [cytosol] + 4 H+ [extracellular] ⇌ H2O [cytosol] + ATP [cytosol] + 3 H+ [cytosol]. F(1)-ATPase (EC 3.6.3.14, 7.1.2.2), encoded by 1598_._146_._peg_._371 and 1598_._146_._peg_._372 and 1598_._146_._peg_._373 and 1598_._146_._peg_._374.
Subsystem: ATP biosynthesis

- S-Adenosyl-L-methionine + UroporphyrinogenIII ⇌ S-Adenosyl-homocysteine + H+ + Precorrin 1 in the cytosol. S-adenosyl-L-methionine:uroporphyrinogen-III C-methyltransferase (EC 2.1.1.107), encoded by 1598_._146_._peg_._625.
- S-Adenosyl-L-methionine + Precorrin 1 ⇌ S-Adenosyl-homocysteine + Precorrin 2 in the cytosol. S-adenosyl-L-methionine:precorrin-1 C-methyltransferase (EC 2.1.1.107), encoded by 1598_._146_._peg_._625.
Subsystem: adenosylcobalamin biosynthesis II (aerobic)

- L-Alanine ⇌ D-Alanine in the cytosol. alanine racemase (EC 5.1.1.1), encoded by 1598_._146_._peg_._14 or 1598_._146_._peg_._479.
- ATP + 2 D-Alanine → ADP + Phosphate + H+ + Ala-Ala in the cytosol. D-AlanineD-Alanine ligase (ADP-forming) (EC 6.3.2.4), no gene assigned.
Subsystem: D-Alanine metabolism

- H2O + 2-Hydroxy-6-oxo-(2'-aminophenyl)-hexa-2,4-dienoate ⇌ H+ + Anthranilate + Oxopent-4-enoate in the cytosol. 2-Hydroxy-6-oxo-(2'-aminophenyl)-hexa-2,4-dienoate benzoylhydrolase (EC 3.7.1.-, 3.7.1.13), encoded by 1598_._146_._peg_._622.
Subsystem: Dioxin degradation

- L-Malate ⇌ H2O + Fumarate in the cytosol. (S)-malate hydro-lyase (fumarate-forming) (EC 4.2.1.2), encoded by 1598_._146_._peg_._951.
Subsystem: Citrate cycle (TCA cycle)

- CTP + KDO → PPi + H+ + CMP-KDO in the cytosol. CTP:3-deoxy-D-manno-octulosonate cytidylyltransferase (EC 2.7.7.38), encoded by 1598_._146_._peg_._281.
Subsystem: Lipopolysaccharide biosynthesis

- D-Lactate + Ubiquinone-8 → Pyruvate + Ubiquinol-8 in the cytosol. D-lactate dehydrogenase (EC 1.1.-.-, 1.1.2.4, 1.1.5.-), encoded by 1598_._146_._peg_._1204 or 1598_._146_._peg_._1946 or 1598_._146_._peg_._645 or 1598_._146_._peg_._694.
Subsystem: superpathway of methylglyoxal degradation

- NADH + H+ + Ubiquinone-8 → NAD + Ubiquinol-8 in the cytosol. dihydronicotinamide adenine dinucleotide-coenzyme Q reductase (EC 1.6.5.2, 1.6.5.3, 1.6.5.9), encoded by 1598_._146_._peg_._713.
Subsystem: aerobic respiration I (cytochrome c)

- H2O + 2'-Hydroxybiphenyl-2-sulfinate ⇌ Sulfite + 2-Biphenylol in the cytosol. 2'-hydroxybiphenyl-2-sulfinate sulfohydrolase (EC 3.13.1.3), encoded by 1598_._146_._peg_._1824.
Subsystem: dibenzothiophene desulfurization

- H2O + 3-Ketolactose ⇌ beta-D-Glucose + 3-Keto-beta-D-galactose in the cytosol. 3-Ketolactose galactohydrolase (EC 3.2.1.23), encoded by 1598_._146_._peg_._190.
Subsystem: lactose degradation II

- NAD + (Hydroxymethylphenyl)succinyl-CoA ⇌ NADH + H+ + Benzoylsuccinyl-CoA in the cytosol. (3S)-3-Hydroxyacyl-CoA:NAD+ oxidoreductase (EC 1.1.1.35), encoded by 1598_._146_._peg_._1167.
Subsystem: Toluene degradation

- Violaxanthin ⇌ Neoxanthin in the cytosol. violaxanthin-neoxanthin isomerase (epoxide-opening) (EC 5.3.99.9), encoded by 1598_._146_._peg_._1123 or 1598_._146_._peg_._470.
- 9'-cis-Neoxanthin ⇌ 9-cis-Violaxanthin in the cytosol. violaxanthin-neoxanthin isomerase (epoxide-opening) (EC 5.3.99.9), encoded by 1598_._146_._peg_._1123 or 1598_._146_._peg_._470.
Subsystem: Carotenoid biosynthesis

- (Z)-Phenylacetaldehyde oxime ⇌ H2O + Benzyl cyanide in the cytosol. (Z)-phenylacetaldehyde-oxime hydro-lyase (EC 4.99.1.7), encoded by 1598_._146_._peg_._14.
Subsystem: Cyanoamino acid metabolism

- NADH + H+ + Chloral hydrate ⇌ H2O + NAD + Trichloroethanol in the cytosol. Trichloroethanol:NAD+ oxidoreductase (EC 1.1.1.1), encoded by 1598_._146_._peg_._1013 or 1598_._146_._peg_._286 or 1598_._146_._peg_._438 or 1598_._146_._peg_._955.
Subsystem: Metabolism of xenobiotics by cytochrome P450

- CMP-N-acetylneuraminate + GM3 ⇌ CMP + H+ + GD3 in the cytosol. CMP-N-acetylneuraminate:alpha-N-acetylneuraminyl-2,3-beta-D-galactoside alpha-2,8-N-acetylneuraminyltransferase (EC 2.4.99.8), encoded by 1598_._146_._peg_._1703.
- H2O + GM1 ⇌ Galactose + GM2 in the cytosol. D-Galactosyl-N-acetyl-D-galactosaminyl-(N-acetylneuraminyl)-D- galactosyl-D-glucosylceramide galactohydrolase (EC 3.2.1.23), encoded by 1598_._146_._peg_._190.
Subsystem: Glycosphingolipid biosynthesis - ganglio series

- Homocysteine + S-Methyl-L-methionine ⇌ 2 L-Methionine + H+ in the cytosol. S-methylmethionine homocysteine transmethylase (EC 2.1.1.10), encoded by 1598_._146_._peg_._66.
Subsystem: L-methionine salvage from L-homocysteine

- ATP + DMAPP ⇌ PPi + H+ + Isopentenyl-ATP in the cytosol. 2-Isopentenyl-diphosphate:ATP delta2-isopentenyltransferase (EC 2.5.1.-, 2.5.1.112), encoded by 1598_._146_._peg_._814.
- ADP + DMAPP ⇌ PPi + H+ + Isopentenyl-ADP in the cytosol. 2-Isopentenyl-diphosphate:ADP delta2-isopentenyltransferase (EC 2.5.1.-, 2.5.1.112), encoded by 1598_._146_._peg_._814.
Subsystem: Zeatin biosynthesis

- NADPH + H+ + N2-Acetyl-L-aminoadipyl-delta-phosphate → NADP + Phosphate + N2-Acetyl-L-aminoadipate semialdehyde in the cytosol. rxn04658 (EC 1.2.1.-), encoded by 1598_._146_._peg_._1270.
Subsystem: L-lysine biosynthesis V

- PRPP + 5-FU ⇌ PPi + 5-Fluorouridine monophosphate in the cytosol. 5-fluorouridine monophosphate:diphosphate phospho-alpha-D-ribosyl-transferase (EC 2.4.2.10), encoded by 1598_._146_._peg_._1128.
- H2O + H+ + 5'-Deoxy-5-fluorocytidine ⇌ NH3 + Doxifluridine in the cytosol. 5'-deoxy-5-fluorocytidine aminohydrolase (EC 3.5.4.5), encoded by 1598_._146_._peg_._1700.
Subsystem: Drug metabolism - other enzymes

- H2O + Acrylamide → NH3 + Acrylate in the cytosol. AMID5 (EC 3.5.1.4), encoded by 1598_._146_._peg_._1023.
Subsystem: Styrene degradation

- CO2 + 2-Oxobutyrate ⇌ H+ + Methyloxaloacetate in the cytosol. methyloxaloacetate carboxy-lyase (2-oxobutanoate-forming) (EC 4.1.1.3), encoded by 1598_._146_._peg_._38.
Subsystem: C5-Branched dibasic acid metabolism

- ATP + Sedoheptulose7-phosphate ⇌ ADP + H+ + Sedoheptulose 1,7-bisphosphate in the cytosol. ATP:Sedoheptulose 7-phosphate 1-phosphotransferase (EC 2.7.1.11), encoded by 1598_._146_._peg_._284 or 1598_._146_._peg_._801.
Subsystem: sedoheptulose bisphosphate bypass

- NADP + D-glucose-6-phosphate ⇌ NADPH + H+ + 6-phospho-D-glucono-1-5-lactone in the cytosol. D-glucose-6-phosphate:NADP+ 1-oxidoreductase (EC 1.1.1.363, 1.1.1.49), encoded by 1598_._146_._peg_._1370.
Subsystem: pentose phosphate pathway (oxidative branch) I

- 3 S-Adenosyl-L-methionine ⇌ 4 H+ + 3 5-Methylthioadenosine + Nicotianamine in the cytosol. S-adenosyl-L-methionine:S-adenosyl-L-methionine 3-amino-3-carboxypropyltransferase (EC 2.5.1.43), encoded by 1598_._146_._peg_._1397.
Subsystem: 2'-deoxymugineic acid phytosiderophore biosynthesis

- D-Arabinonate ⇌ H2O + 2-Dehydro-3-deoxy-D-xylonate in the cytosol. D-Arabinonate hydro-lyase (EC 4.2.1.5), encoded by 1598_._146_._peg_._980.
Subsystem: superpathway of pentose and pentitol degradation

- NAD + CoA + 3MOP → NADH + CO2 + 2-Methylbutyryl-CoA in the cytosol. (S)-3-methyl-2-oxopentanoate:NAD+ 2-oxidoreductase (CoA-methylbutanoylating) (EC 1.2.1.-, 1.2.1.25), no gene assigned.
Subsystem: L-isoleucine degradation I

- UDP-N-acetylglucosamine + Undecaprenylphosphate → UMP + Undecaprenyl diphospho N-acetyl-glucosamine in the cytosol. UDP-N-acetyl-D-glucosamine:undecaprenyl-phosphate N-acetyl-D-glucosamine phosphotransferase (EC 2.7.8.33), no gene assigned.
Subsystem: enterobacterial common antigen biosynthesis

- UDP-N-acetyl-D-mannosamine + Undecaprenyl diphospho N-acetyl-glucosamine → UDP + N-Acetyl-beta-D-mannosaminyl-1,4-N-acetyl-D- glucosaminyldiphosphoundecaprenol in the cytosol. UDP-N-acetyl-D-mannosamine:N-acetyl-beta-D-glucosaminyldiphosphoundecaprenol beta-1,4-N-acetylmannosaminyltransferase (EC 2.4.1.187), no gene assigned.
Subsystem: poly(ribitol phosphate) wall teichoic acid biosynthesis I (B. subtilis)